AGORA2 Salmonella enterica subsp enterica serovar Newport str CVM 35188: Pyrimidine synthesis
Organism: Salmonella enterica subsp enterica serovar Newport str CVM 35188
23 reactions and 22 genes.

1. Carbamoyl-Phosphate Synthase (Glutamine-Hydrolysing), EC 6.3.5.5
   2 ATP + L-glutamine + H2O + Bicarbonate -> 2 ADP + Carbamoyl phosphate + L-glutamate + 2 H+ + phosphate  (cytosol)
   Genes: 789646.3.1340_4.peg or 789646.3.1341_1.peg

2. aspartate carbamoyltransferase, EC 2.1.3.2
   L-aspartate + Carbamoyl phosphate -> N-Carbamoyl-L-aspartate + H+ + phosphate  (cytosol)
   Genes: 789646.3.731_5.peg

3. Dihydroorotase, EC 3.5.2.3
   (S)-dihydroorotate + H2O <-> N-Carbamoyl-L-aspartate + H+  (cytosol)
   Genes: 789646.3.2332_6.peg

4. CTP Synthase (Glutamine), EC 6.3.4.2
   ATP + L-glutamine + H2O + UTP -> ADP + CTP + L-glutamate + 2 H+ + phosphate  (cytosol)
   Genes: 789646.3.608_19.peg

5. dihydoorotic acid dehydrogenase (quinone8), EC 1.3.5.2
   (S)-dihydroorotate + Ubiquinone-8 -> Orotate + Ubiquinol-8  (cytosol)
   Genes: 789646.3.1268_7.peg

6. Orotidine-5-phosphate pyrophosphate phosphoribosyltransferase, EC 2.4.2.10
   Orotate + 5-Phospho-alpha-D-ribose 1-diphosphate -> Orotidine 5-phosphate + Diphosphate  (cytosol)
   Genes: 789646.3.4005_13.peg

7. Orotidine-5-Phosphate Decarboxylase, EC 4.1.1.23
   H+ + Orotidine 5-phosphate -> CO2 + UMP  (cytosol)
   Genes: 789646.3.2892_14.peg

8. dihydroorotic acid (menaquinone-8), EC 1.3.5.2
   (S)-dihydroorotate + Menaquinone 8 -> Menaquinol 8 + Orotate  (cytosol)
   Genes: 789646.3.1268_7.peg

9. Uridine Kinase (ATP:Uridine), EC 2.7.1.213, 2.7.1.48
   ATP + Uridine -> ADP + H+ + UMP  (cytosol)
   Genes: SEEN188_RS40570 or WP_000132082.1 or (SEEN188_RS26630 or WP_000806780.1)

10. cytidine kinase (dCTP:Cytidine), EC 2.7.1.48
   Cytidine + dCTP -> CMP + dCDP + H+  (cytosol)
   Genes: SEEN188_RS40570 or (SEEN188_RS26630 or WP_000806780.1)

11. cytidine kinase (dUTP:Cytidine), EC 2.7.1.48
   Cytidine + dUTP -> CMP + dUDP + H+  (cytosol)
   Genes: SEEN188_RS40570 or (WP_000806780.1 or SEEN188_RS26630)

12. cytidine kinase (dATP:Cytidine), EC 2.7.1.48
   Cytidine + dATP -> CMP + dADP + H+  (cytosol)
   Genes: SEEN188_RS40570 or (SEEN188_RS26630 or WP_000806780.1)

13. cytidine kinase (dGTP:Cytidine), EC 2.7.1.48
   Cytidine + dGTP -> CMP + dGDP + H+  (cytosol)
   Genes: SEEN188_RS40570 or (WP_000806780.1 or SEEN188_RS26630)

14. cytidine kinase (dTTP:Cytidine), EC 2.7.1.48
   Cytidine + dTTP -> CMP + dTDP + H+  (cytosol)
   Genes: SEEN188_RS40570 or (WP_000806780.1 or SEEN188_RS26630)

15. uridine kinase (GTP:Uridine), EC 2.7.1.48
   GTP + Uridine -> GDP + H+ + UMP  (cytosol)
   Genes: SEEN188_RS40570 or WP_000132082.1 or (SEEN188_RS26630 or WP_000806780.1)

16. uridine kinase (ITP:Uridine), EC 2.7.1.48
   ITP(3-) + Uridine -> H+ + IDP(3-) + UMP  (cytosol)
   Genes: SEEN188_RS40570 or WP_000132082.1 or (WP_000806780.1 or SEEN188_RS26630)

17. uridine kinase (UTP:Uridine), EC 2.7.1.48
   Uridine + UTP -> H+ + UDP + UMP  (cytosol)
   Genes: SEEN188_RS40570 or (WP_000806780.1 or SEEN188_RS26630)

18. uridine kinase (dCTP:Uridine), EC 2.7.1.48
   dCTP + Uridine -> dCDP + H+ + UMP  (cytosol)
   Genes: SEEN188_RS40570 or (SEEN188_RS26630 or WP_000806780.1)

19. uridine kinase (dUTP:Uridine), EC 2.7.1.48
   dUTP + Uridine -> dUDP + H+ + UMP  (cytosol)
   Genes: SEEN188_RS40570 or (WP_000806780.1 or SEEN188_RS26630)

20. uridine kinase (dATP:Uridine), EC 2.7.1.48
   dATP + Uridine -> dADP + H+ + UMP  (cytosol)
   Genes: SEEN188_RS40570 or (SEEN188_RS26630 or WP_000806780.1)

21. uridine kinase (dGTP:Uridine), EC 2.7.1.48
   dGTP + Uridine -> dGDP + H+ + UMP  (cytosol)
   Genes: SEEN188_RS40570 or (SEEN188_RS26630 or WP_000806780.1)

22. uridine kinase (dTTP:Uridine), EC 2.7.1.48
   dTTP + Uridine -> dTDP + H+ + UMP  (cytosol)
   Genes: SEEN188_RS40570 or (WP_000806780.1 or SEEN188_RS26630)

23. yUMP synthetase, EC 4.2.1.70
   alpha-D-Ribose 5-phosphate + uracil <-> H2O + Pseudouridine 5-phosphate  (cytosol)
   Genes: (SEEN188_RS41955 and SEEN188_RS24205) or (SEEN188_RS33365 and (WP_000846314.1 or SEEN188_RS34925) and SEEN188_RS37515 and SEEN188_RS30275 and (WP_000079130.1 or SEEN188_RS33975) and SEEN188_RS35180)

Genes: 789646.3.731_5.peg, 789646.3.1340_4.peg, 789646.3.1341_1.peg, 789646.3.608_19.peg, 789646.3.1268_7.peg, 789646.3.2332_6.peg, 789646.3.2892_14.peg, 789646.3.4005_13.peg, SEEN188_RS40570, WP_000132082.1, SEEN188_RS26630, WP_000806780.1, SEEN188_RS41955, SEEN188_RS24205, SEEN188_RS33365, WP_000846314.1, SEEN188_RS34925, SEEN188_RS37515, SEEN188_RS30275, WP_000079130.1, SEEN188_RS33975, SEEN188_RS35180